Nucleotide Metabolism in Klebsiella pneumoniae subsp. pneumoniae MGH 78578
Subsystem of OptFlux repository model iYL1228, a genome-scale metabolic model of Klebsiella pneumoniae subsp. pneumoniae MGH 78578. It holds 1 reaction.

- H+ [periplasm] + Thymine [cytoplasm] => H+ [cytoplasm] + Thymine [periplasm]. thymine transport out via proton antiport (periplasm), no gene assigned.